Glycolysis / Gluconeogenesis in Lactobacillus rapi DSM 19907 JCM 15042
Subsystem of EMBL GEMs Lactobacillus rapi DSM 19907 JCM 15042, a genome-scale metabolic model of Lactobacillus rapi DSM 19907 JCM 15042. It holds 16 reactions and 22 genes.
The model file names no subsystems; reactions are grouped by the subsystem or pathway that their identifiers have in BiGG, VMH, KEGG or MetaCyc, so a group may be only a fragment of its pathway.

1. Alcohol dehydrogenase (ethanol, NADP) (ALCD2y), EC 1.1.1.1, 1.1.1.184, 1.1.1.2
   Ethanol + Nicotinamide adenine dinucleotide phosphate ⇌ Acetaldehyde + H+ + Nicotinamide adenine dinucleotide phosphate - reduced  (cytosol)
   Genes: WP_056981978.1

2. Enolase (ENO), EC 4.2.1.11
   D-Glycerate 2-phosphate ⇌ H2O + Phosphoenolpyruvate  (cytosol)
   Genes: WP_056981097.1

3. Pyruvate kinase (PYK), EC 2.7.1.40
   ADP + H+ + Phosphoenolpyruvate → ATP + Pyruvate  (cytosol)
   Genes: WP_054746615.1

4. L-lactate dehydrogenase (LDH_L), EC 1.1.1.27
   L-Lactate + Nicotinamide adenine dinucleotide ⇌ H+ + Nicotinamide adenine dinucleotide - reduced + Pyruvate  (cytosol)
   Genes: WP_054748937.1 or WP_056981660.1

5. Pyruvate dehydrogenase (PDH), EC 2.3.1.12
   Coenzyme A + Nicotinamide adenine dinucleotide + Pyruvate → Acetyl-CoA + CO2 + Nicotinamide adenine dinucleotide - reduced  (cytosol)
   Genes: (WP_054748708.1 and WP_056981556.1 and WP_056981558.1) or (WP_054748708.1 and WP_054748710.1 and WP_056981556.1 and WP_056981558.1)

6. Glycine-cleavage complex (GCCc), EC 1.8.1.4
   Nicotinamide adenine dinucleotide + Dihydrolipolprotein → H+ + Nicotinamide adenine dinucleotide - reduced + Lipoylprotein  (cytosol)
   Genes: WP_056981558.1

7. Phosphoglycerate mutase (PGM), EC 5.4.2.12
   D-Glycerate 2-phosphate ⇌ 3-Phospho-D-glycerate  (cytosol)
   Genes: WP_054746803.1 or WP_054749007.1 or WP_056981304.1 or WP_056981512.1

8. Phosphoglycerate kinase (PGK), EC 2.7.2.3
   3-Phospho-D-glycerate + ATP ⇌ 3-Phospho-D-glyceroyl phosphate + ADP  (cytosol)
   Genes: WP_056981099.1

9. Glyceraldehyde-3-phosphate dehydrogenase (GAPD), EC 1.2.1.59
   Glyceraldehyde 3-phosphate + Nicotinamide adenine dinucleotide + Phosphate ⇌ 3-Phospho-D-glyceroyl phosphate + H+ + Nicotinamide adenine dinucleotide - reduced  (cytosol)
   Genes: WP_082622270.1

10. Triose-phosphate isomerase (TPI), EC 5.3.1.1
   Dihydroxyacetone phosphate ⇌ Glyceraldehyde 3-phosphate  (cytosol)
   Genes: WP_054746744.1 or WP_056981099.1

11. Glucose-6-phosphate phosphatase (G6PP), EC 3.1.3.9
   D-Glucose 6-phosphate + H2O → D-Glucose + Phosphate  (cytosol)
   Genes: WP_054747483.1

12. Hexokinase (D-glucose:ATP) (HEX1), EC 2.7.1.2
   ATP + D-Glucose → ADP + D-Glucose 6-phosphate + H+  (cytosol)
   Genes: WP_054746672.1 or WP_054748215.1 or WP_054748398.1

13. Glucose-6-phosphate isomerase (PGI), EC 5.3.1.9
   D-Glucose 6-phosphate ⇌ D-Fructose 6-phosphate  (cytosol)
   Genes: WP_054746518.1

14. Glycogen phosphorylase (GLCP)
   Glycogen + Phosphate → D-Glucose 1-phosphate  (cytosol)

15. Glucose-1-phosphate adenylyltransferase (GLGC), EC 2.7.7.27
   ATP + D-Glucose 1-phosphate + H+ → ADPglucose + Diphosphate  (cytosol)
   Genes: WP_056981109.1

16. Glycogen synthase (ADPGlc) (GLCS1), EC 2.4.1.21
   ADPglucose → ADP + Glycogen + H+  (cytosol)

Genes: WP_056981978.1, WP_056981097.1, WP_054747483.1, WP_082622270.1, WP_056981558.1, WP_056981109.1, WP_054746672.1, WP_054748215.1, WP_054748398.1, WP_054748937.1, WP_056981660.1, WP_054748708.1, WP_056981556.1, WP_054748710.1, WP_054746518.1, WP_056981099.1, WP_054746803.1, WP_054749007.1, WP_056981304.1, WP_056981512.1, WP_054746615.1, WP_054746744.1